One subsystem of R_reduced_model_CF_WT_P4_Bio143 (LewisLabUCSD/iCHO3K), a genome-scale metabolic model of an organism or community that the file does not name: 12 reactions and 26 genes.

1. 1-acylglycerol-3-phosphate O-acyltransferase 1
   rtotal2coa c + lysophosphatidic acid -> CoA + phosphatidate(2-)  (cytosol)
   Genes: Agpat1 or Agpat2 or Agpat3 or Agpat4 or Agpat5 or Gpat4

2. phosphatidic acid phosphatase
   h2o + phosphatidate(2-) -> phosphate + Diacylglycerol  (cytosol)
   Genes: Plpp3 or Plpp1 or Plpp2 or Plpp5

3. diacylglycerol acyltransferase
   Diacylglycerol + rtotal3coa c -> CoA + triglyceride  (cytosol)
   Genes: Dgat2 or Dgat1

4. Triacylglycerol Lipase
   h2o + triglyceride -> H+ + Diacylglycerol + r total 3 position  (cytosol)
   Genes: Lpl or Pnpla3 or Pnpla2

5. lipase
   h2o + Diacylglycerol -> H+ + monoacylglycerol 2 + rtotal c  (cytosol)
   Genes: Lipe

6. Acylglycerol Lipase
   h2o + monoacylglycerol 2 -> H+ + glycerol + r total 2 position  (cytosol)
   Genes: Lipe

7. Glyceraldehyde oxidoreductase (NADP)
   NADP+ + glycerol <-> H+ + NADPH + d-glyceraldehyde  (cytosol)
   Genes: Akr1a1 or Akr1b1 or Akr1b8

8. monoacylglycerol acyltransferase
   rtotalcoa c + monoacylglycerol 2 -> CoA + Diacylglycerol  (cytosol)
   Genes: Mogat1 or Mogat2 or Mogat3

9. dihydroxyacetone phosphate acyltransferase
   dihydroxyacetone phosphate + rtotalcoa c -> CoA + Dihydroxyacetone phosphate acyl ester  (cytosol)
   Genes: Gnpat

10. dihydroxyacetone phosphate acyltransferase
   dihydroxyacetone phosphate + rtotalcoa -> CoA + Dihydroxyacetone phosphate acyl ester  (peroxisome)
   Genes: Gnpat

11. phospholipase
   h2o + phosphatidylglycerol(1-) -> H+ + r total 2 position + 1 acyl phosphoglycerol  (extracellular space)
   Genes: Pla2g3 or LOC100768312 or Plb1

12. Triacylglycerol Lipase, extracellular
   h2o + triglyceride -> H+ + Diacylglycerol + r total 3 position  (extracellular space)
   Genes: Lpl or Lipe

Genes: Akr1a1, Akr1b1, Akr1b8, Agpat1, Agpat2, Agpat3, Agpat4, Agpat5, Gpat4, Dgat2, Dgat1, Gnpat, Lpl, Pnpla3, Pnpla2, Lipe, Pla2g3, LOC100768312, Plb1, Mogat1, Mogat2, Mogat3, Plpp3, Plpp1, Plpp2, Plpp5

Subsystem: GLYCEROLIPID METABOLISM